Transport [c, v] in Saccharomyces cerevisiae S288C
Subsystem of Model Exported from COBRA Toolbox (hongzhonglu/yeast_GEM_multi_omics_analysis), a genome-scale metabolic model of Saccharomyces cerevisiae S288C. It holds 39 reactions and 13 genes.

1. glycogen vacuolar 'transport' via autophagy (r_1174)
   glycogen (s_0773) -> glycogen (s_0774)  (cytoplasm)

2. L-asparagine transport (r_1187)
   H+ (s_0802) + L-asparagine (s_0969) -> H+ (s_0794) + L-asparagine (s_0972)  (cytoplasm)
   Genes: AVT1 [YJR001W]

3. L-glutamine transport (r_1197)
   H+ (s_0802) + L-glutamine (s_0999) -> H+ (s_0794) + L-glutamine (s_1002)  (cytoplasm)
   Genes: AVT1 [YJR001W]

4. L-isoleucine transport (r_1203)
   H+ (s_0802) + L-isoleucine (s_1016) -> H+ (s_0794) + L-isoleucine (s_1019)  (cytoplasm)
   Genes: AVT1 [YJR001W]

5. L-leucine transport, vacuoluar (r_1209)
   H+ (s_0802) + L-leucine (s_1021) -> H+ (s_0794) + L-leucine (s_1024)  (cytoplasm)
   Genes: AVT1 [YJR001W]

6. L-tyrosine transport (r_1221)
   H+ (s_0802) + L-tyrosine (s_1051) -> H+ (s_0794) + L-tyrosine (s_1055)  (cytoplasm)
   Genes: VBA2 [YBR293W] or AVT1 [YJR001W]

7. putrescine transport (r_1252)
   H+ (s_0802) + putrescine (s_1389) <-> H+ (s_0794) + putrescine (s_1391)  (cytoplasm)
   Genes: TPO1 [YLL028W] or TPO4 [YOR273C]

8. spermidine transport (r_1261)
   H+ (s_0802) + spermidine (s_1439) <-> H+ (s_0794) + spermidine (s_1441)  (cytoplasm)
   Genes: TPO1 [YLL028W] or TPO4 [YOR273C]

9. spermine transport (r_1263)
   H+ (s_0802) + spermine (s_1442) <-> H+ (s_0794) + spermine (s_1444)  (cytoplasm)
   Genes: TPO2 [YGR138C] or TPO1 [YLL028W] or TPO4 [YOR273C] or TPO3 [YPR156C]

10. H+ diffusion (r_1831)
   H+ (s_0794) <-> H+ (s_0802)  (cytoplasm)

11. trehalose vacuolar transport (r_2080)
   trehalose (s_1520) <-> trehalose (s_1522)  (cytoplasm)

12. water diffusion (r_2099)
   H2O (s_0803) <-> H2O (s_0810)  (cytoplasm)

13. Vacuolar cation-chloride cotransporter 1 (Vacuolar homolog of CCC family protein 1) (r_4167)
   sodium (s_3775) + potassium (s_3776) + chloride (s_3777) <-> potassium (s_1373) + sodium (s_1437) + chloride (s_3778)  (cytoplasm)
   Genes: VHC1 [YBR235W]
   Note: added after new annotation (PR #142)

14. Calcium-transporting ATPase 2 (EC 3.6.3.8) (Vacuolar Ca(2+)-ATPase) (r_4237)
   H2O + Ca(2+) + ATP -> H+ + phosphate + Ca(2+) + ADP  (cytoplasm)
   Genes: PMC1 [YGL006W]
   Note: added after new annotation (PR #142)

15. L-alanyl-L-glutamate transport in via proton symport (r_4399)
   H+ (s_0794) + Ala-Glu (s_4038) <-> H+ (s_0802) + Ala-Glu (s_4039)  (cytoplasm)

16. Ala-Thr transport via proton symport (r_4401)
   H+ (s_0794) + Ala-Thr (s_4041) <-> H+ (s_0802) + Ala-Thr (s_4042)  (cytoplasm)
   Note: added after the Biolog update (PR #149); Ala-Thr_N Source

17. Gly-Met transport via proton symport (r_4423)
   H+ (s_0794) + Gly-Met (s_4086) <-> H+ (s_0802) + Gly-Met (s_4087)  (cytoplasm)

18. Gly-Gln transport via proton symport (r_4425)
   H+ (s_0794) + Gly-Gln (s_4057) <-> H+ (s_0802) + Gly-Gln (s_4058)  (cytoplasm)

19. Ala-Gln transport via proton symport (r_4426)
   H+ (s_0794) + Ala-Gln (s_4035) <-> H+ (s_0802) + Ala-Gln (s_4036)  (cytoplasm)

20. Ala-His transport via proton symport (r_4430)
   H+ (s_0794) + Ala-His (s_4051) <-> H+ (s_0802) + Ala-His (s_4052)  (cytoplasm)

21. ala-L-asp-L transport via proton symport (r_4431)
   H+ (s_0794) + Ala-Asp (s_4120) <-> H+ (s_0802) + Ala-Asp (s_4121)  (cytoplasm)

22. Gly-Glu transport via proton symport (cytosol to vacuole) (r_4438)
   H+ (s_0794) + Gly-Glu (s_4060) <-> H+ (s_0802) + Gly-Glu (s_4061)  (cytoplasm)
   Note: added after the Biolog update (PR #149); Gly-Glu_N Source

23. L-methionine transport, vacuoluar (r_4440)
   L-methionine (s_1029) <-> L-methionine (s_3758)  (cytoplasm)
   Note: added after the Biolog update (PR #149); L-methionine_N Source

24. L-threonine transport, vacuoluar (r_4441)
   L-threonine (s_1045) <-> L-threonine (s_4043)  (cytoplasm)
   Note: added after the Biolog update (PR #149); L-threonine_N Source

25. Met-Ala transport via proton symport (cytosol to vacuole) (r_4449)
   H+ (s_0794) + Met-Ala (s_4144) <-> H+ (s_0802) + Met-Ala (s_3757)  (cytoplasm)
   Note: added after the Biolog update (PR #149); Met-Ala_N Source

26. Ala-Leu transport via proton symport (cytosol to vacuole) (r_4472)
   H+ (s_0794) + Ala-Leu (s_4169) <-> H+ (s_0802) + Ala-Leu (s_3840)  (cytoplasm)
   Note: added after the Biolog update (PR #149); Ala-Leu_N Source

27. L-alanylglycine transport via proton antiport (r_4474)
   H+ (s_0794) + Ala-Gly (s_4171) <-> H+ (s_0802) + Ala-Gly (s_3838)  (cytoplasm)

28. Gly-Asn transport via proton symport (r_4479)
   H+ (s_0794) + Gly-Asn (s_4054) <-> H+ (s_0802) + Gly-Asn (s_4055)  (cytoplasm)
   Note: added after the Biolog update (PR #149); Gly-Asn_N Source

29. L-alanine transport in via proton symport (r_4482)
   H+ (s_0794) + L-alanine (s_0955) <-> H+ (s_0802) + L-alanine (s_3759)  (cytoplasm)

30. Glycine transport (vacuole) (r_4483)
   H+ (s_0794) + L-glycine (s_1003) <-> H+ (s_0802) + L-glycine (s_3839)  (cytoplasm)

31. ATP transport (r_4619)
   ATP (s_0434) + ADP (s_3883) <-> ADP (s_0394) + ATP (s_3881)  (cytoplasm)

32. D-mannose 6-phosphate transport (r_4620)
   D-mannose 6-phosphate (s_0574) <-> D-mannose 6-phosphate (s_3898)  (cytoplasm)

33. polyphosphate transport, v-c (r_4744)
   H+ (s_0802) + polyphosphate (s_4290) <-> H+ (s_0794) + polyphosphate (s_4018)  (cytoplasm)
   Note: Volatile esters and polyphosphate curation (PR #337)

34. L-arganine transport (r_1185)
   H+ (s_0802) + L-arginine (s_0965) -> H+ (s_0794) + L-arginine (s_0968)  (cytoplasm)
   Genes: YPQ1 [YOL092W] or VBA2 [YBR293W]

35. Probable vacuolar amino acid transporter YPQ3 (PQ-loop repeat-containing protein 3) (Protein RTC2) (Restriction of telomere capping protein 2) (r_4161)
   L-arginine (s_0968) <-> L-arginine (s_0965)  (cytoplasm)
   Genes: RTC2 [YBR147W] or YPQ2 [YDR352W]
   Note: added after new annotation (PR #142)

36. L-histidine transport, vacuolar (r_1200)
   H+ (s_0802) + L-histidine (s_1006) -> H+ (s_0794) + L-histidine (s_1009)  (cytoplasm)
   Genes: YPQ1 [YOL092W] or VBA2 [YBR293W] or VBA3 [YCL069W] or VBA1 [YMR088C]

37. Probable vacuolar amino acid transporter YPQ3 (PQ-loop repeat-containing protein 3) (Protein RTC2) (Restriction of telomere capping protein 2) (r_4162)
   L-histidine (s_1009) <-> L-histidine (s_1006)  (cytoplasm)
   Genes: RTC2 [YBR147W] or YPQ2 [YDR352W]
   Note: added after new annotation (PR #142)

38. L-lysine transport (r_1212)
   H+ (s_0802) + L-lysine (s_1025) -> H+ (s_0794) + L-lysine (s_1028)  (cytoplasm)
   Genes: YPQ1 [YOL092W] or VBA2 [YBR293W] or VBA3 [YCL069W] or VBA1 [YMR088C]

39. Probable vacuolar amino acid transporter YPQ3 (PQ-loop repeat-containing protein 3) (Protein RTC2) (Restriction of telomere capping protein 2) (r_4163)
   L-lysine (s_1028) <-> L-lysine (s_1025)  (cytoplasm)
   Genes: RTC2 [YBR147W] or YPQ2 [YDR352W]
   Note: added after new annotation (PR #142)